A KEGG organism pathway
Organism: Paenibacillus sp. lzh-N1 (Prokaryotes > Bacteria > Bacilli > Paenibacillus)
The steps and any description are KEGG's general ones. This genome's genes are matched to them by orthology.
Only part of this genome's gene assignments is listed here.

## Genes
* C0638_24495: molecular chaperone HtpG [K04079]

This pathway is Protein processing in endoplasmic reticulum - Paenibacillus sp. lzh-N1.
KEGG pathway plzh04141
Class: Genetic Information Processing > Folding, sorting and degradation
